One subsystem of utex1 (iGEM-IISERP/Dry-Lab-2021), a genome-scale metabolic model of an organism or community that the file does not name: 11 reactions and 12 genes.
The model file names no subsystems; reactions are grouped by the subsystem or pathway that their identifiers have in BiGG, VMH, KEGG or MetaCyc, so a group may be only a fragment of its pathway.

1. ATP:NAD+ 2'-phosphotransferase, EC 2.7.1.23
   ATP + NAD → ADP + NADP  (cytoplasm)
   Genes: M744_04780 or M744_07115

2. NADPH:NAD+ oxidoreductase (B-specific), EC 1.6.1.2
   NAD + NADPH → NADH + NADP  (cytoplasm)
   Genes: M744_09115 and M744_09120 or M744_09115 and M744_09125

3. L-aspartate oxidase, EC 1.4.3.16
   O2 + L-Aspartate → H+ + H2O2 + Iminoaspartate  (cytoplasm)
   Genes: M744_07030

4. quinolinate synthase, EC 2.5.1.72
   Iminoaspartate + Glycerone-phosphate → Phosphate + H+ + 2 H2O + Quinolinate  (cytoplasm)
   Genes: M744_09330

5. Nicotinate-nucleotide:pyrophosphate phosphoribosyltransferase, EC 2.4.2.19
   PPi + CO2 + Nicotinate ribonucleotide ⇌ 2 H+ + PRPP + Quinolinate  (cytoplasm)
   Genes: M744_11945

6. Nicotinamide-nucleotide:pyrophosphate, EC 2.4.2.12
   H+ + PRPP + Nicotinamide ⇌ PPi + Nicotinamide ribonucleotide  (cytoplasm)
   Genes: M744_02025

7. ATP:nicotinamide-nucleotide adenylyltransferase, EC 2.7.7.1
   ATP + Nicotinamide ribonucleotide → PPi + NAD  (cytoplasm)
   Genes: M744_02030

8. Deamino-NAD+:ammonia ligase (AMP-forming), EC 6.3.1.5
   ATP + NH3 + Deamido-NAD → PPi + NAD + AMP  (cytoplasm)
   Genes: M744_02550

9. Deamido-NAD+:L-glutamine amido-ligase (AMP-forming), EC 6.3.5.1
   ATP + H2O + Deamido-NAD + L-Glutamine → PPi + NAD + AMP + L-Glutamate  (cytoplasm)
   Genes: M744_02550

10. Deamino-NAD+ nucleotidohydrolase, EC 3.6.1.9, 3.6.1.22
   H2O + Deamido-NAD → AMP + Nicotinate ribonucleotide  (cytoplasm)
   Genes: M744_02030

11. ATP:nicotinamide-nucleotide adenylyltransferase, EC 2.7.7.18
   ATP + Nicotinate ribonucleotide ⇌ PPi + Deamido-NAD  (cytoplasm)
   Genes: M744_02030 or M744_02545

Genes: M744_04780, M744_07115, M744_09115, M744_09120, M744_09125, M744_02030, M744_02550, M744_07030, M744_02025, M744_02545, M744_11945, M744_09330

Subsystem: Nicotinate and nicotinamide metabolism